Fatty acid biosynthesis in Hyphomicrobium denitrificans (strain ATCC 51888 / DSM 1869 / NCIB 11706 / TK 0415)
Subsystem of Path2Models BMID000000140900, a genome-scale metabolic model of Hyphomicrobium denitrificans (strain ATCC 51888 / DSM 1869 / NCIB 11706 / TK 0415). It holds 44 reactions and 23 genes.
The model assigns no subsystems; reactions are grouped by the KEGG pathway of their KEGG reaction, so a group may be only a fragment of its pathway. Arrows are two-way because the pipeline did not curate directions.

reaction | equation | compartment | EC | gene rule | PMID
MNXR1839_i: R07765 | H(+) + NADH(2-) + (2E)-Octadecenoyl-[acp] <-> Octadecanoyl-[acyl-carrier protein] + NAD(+) | intracellular | 1.3.1.93 | Hden_1970 or Hden_2030 or Hden_2051 or Hden_3505 | -
MNXR1835_i: Hexadecanoyl-[acyl-carrier protein]:malonyl-CoA C-acyltransferase(decarboxylating, oxoacyl- and enoyl-reducing) | H(+) + NADH(2-) + trans-Hexadec-2-enoyl-[acp] <-> NAD(+) + palmitoyl-[acyl-carrier protein] | intracellular | 1.3.1.9, 2.3.1.86 | Hden_1970 or Hden_2030 or Hden_2051 or Hden_3505 | -
MNXR36453_i: R07762 | CO(2) + 3-Oxostearoyl-[acp] + holo-[acyl-carrier protein] <-> carboxyacetyl-[acyl-carrier protein] + palmitoyl-[acyl-carrier protein] | intracellular | 2.3.1.179, 2.3.1.199, 2.3.1.41 | Hden_0554 or Hden_0557 or Hden_0558 or Hden_1709 or Hden_3506 | -
MNXR1836_i: Hexadecanoyl-[acyl-carrier protein:malonyl-CoA C-acyltransferase(decarboxylating, oxoacyl- and enoyl-reducing and thioester-hydrolysing) | H(+) + trans-Hexadec-2-enoyl-[acp] + NADPH <-> NADP(+) + palmitoyl-[acyl-carrier protein] | intracellular | 1.3.1.10, 2.3.1.85 | Hden_1970 or Hden_2030 or Hden_2051 or Hden_3505 | -
MNXR192_i: R07763 | H(+) + 3-Oxostearoyl-[acp] + NADPH <-> 3-Hydroxyoctadecanoyl-[acp] + NADP(+) | intracellular | 1.1.1.100 | Hden_0561 or Hden_1711 or Hden_2730 | -
MNXR148_i: R07764 | H2O + (2E)-Octadecenoyl-[acp] <-> 3-Hydroxyoctadecanoyl-[acp] | intracellular | 4.2.1.134 | Hden_0559 or Hden_1908 | -
MNXR190_i: (3R)-3-Hydroxypalmitoyl-[acyl-carrier-protein]:NADP+ oxidoreductase | H(+) + 3-oxopalmitoyl-[acyl-carrier protein] + NADPH <-> (3R)-3-Hydroxypalmitoyl-[acyl-carrier protein] + NADP(+) | intracellular | 1.1.1.100, 2.3.1.85, 2.3.1.86 | Hden_0561 or Hden_1711 or Hden_2730 | -
MNXR146_i: (3R)-3-Hydroxypalmitoyl-[acyl-carrier-protein] hydro-lyase | H2O + trans-Hexadec-2-enoyl-[acp] <-> (3R)-3-Hydroxypalmitoyl-[acyl-carrier protein] | intracellular | 2.3.1.85, 2.3.1.86, 4.2.1.59, 4.2.1.61 | Hden_0559 or Hden_1908 or Hden_3507 | -
MNXR188_i: (3R)-3-Hydroxytetradecanoyl-[acyl-carrier-protein]:NADP+ oxidoreductase | H(+) + 3-Oxotetradecanoyl-[acp] + NADPH <-> (3R)-3-Hydroxytetradecanoyl-[acyl-carrier protein] + NADP(+) | intracellular | 1.1.1.100, 2.3.1.85, 2.3.1.86 | Hden_0561 or Hden_1711 or Hden_2730 | -
MNXR144_i: (3R)-3-Hydroxypalmitoyl-[acyl-carrier-protein] hydro-lyase | H2O + trans-Tetradec-2-enoyl-[acp] <-> (3R)-3-Hydroxytetradecanoyl-[acyl-carrier protein] | intracellular | 2.3.1.85, 2.3.1.86, 4.2.1.59, 4.2.1.61 | Hden_0559 or Hden_1908 or Hden_3507 | -
MNXR186_i: (3R)-3-Hydroxydodecanoyl-[acyl-carrier-protein]:NADP+ oxidoreductase | H(+) + 3-Oxododecanoyl-[acp] + NADPH <-> (R)-3-Hydroxydodecanoyl-[acp] + NADP(+) | intracellular | 1.1.1.100, 2.3.1.85, 2.3.1.86 | Hden_0561 or Hden_1711 or Hden_2730 | -
MNXR142_i: (3R)-3-Hydroxybutanoyl-[acyl-carrier-protein] hydro-lyase | H2O + trans-Dodec-2-enoyl-[acp] <-> (R)-3-Hydroxydodecanoyl-[acp] | intracellular | 2.3.1.85, 2.3.1.86, 4.2.1.58, 4.2.1.59, 4.2.1.60, 4.2.1.61 | Hden_0559 or Hden_1908 or Hden_3507 | -
MNXR185_i: (3R)-3-Hydroxydecanoyl-[acyl-carrier-protein]:NADP+ oxidoreductase | H(+) + 3-Oxodecanoyl-[acp] + NADPH <-> (3R)-3-Hydroxydecanoyl-[acyl-carrier protein] + NADP(+) | intracellular | 1.1.1.100, 2.3.1.85, 2.3.1.86 | Hden_0561 or Hden_1711 or Hden_2730 | -
MNXR141_i: (3R)-3-Hydroxybutanoyl-[acyl-carrier-protein] hydro-lyase | H2O + trans-Dec-2-enoyl-[acp] <-> (3R)-3-Hydroxydecanoyl-[acyl-carrier protein] | intracellular | 2.3.1.85, 2.3.1.86, 4.2.1.58, 4.2.1.59, 4.2.1.60, 4.2.1.61 | Hden_0559 or Hden_1908 or Hden_3507 | -
MNXR196_i: (3R)-3-Hydroxyoctanoyl-[acyl-carrier-protein]:NADP+ oxidoreductase | H(+) + 3-Oxooctanoyl-[acp] + NADPH <-> (3R)-3-Hydroxyoctanoyl-[acyl-carrier protein] + NADP(+) | intracellular | 1.1.1.100, 2.3.1.85, 2.3.1.86 | Hden_0561 or Hden_1711 or Hden_2730 | -
MNXR152_i: (3R)-3-Hydroxybutanoyl-[acyl-carrier-protein] hydro-lyase | H2O + trans-Oct-2-enoyl-[acp] <-> (3R)-3-Hydroxyoctanoyl-[acyl-carrier protein] | intracellular | 2.3.1.85, 2.3.1.86, 4.2.1.58, 4.2.1.59, 4.2.1.61 | Hden_0559 or Hden_1908 or Hden_3507 | -
MNXR195_i: (3R)-3-Hydroxyhexanoyl-[acyl-carrier-protein]:NADP+ oxidoreductase | H(+) + 3-Oxohexanoyl-[acp] + NADPH <-> (R)-3-Hydroxyhexanoyl-[acp] + NADP(+) | intracellular | 1.1.1.100, 2.3.1.85, 2.3.1.86 | Hden_0561 or Hden_1711 or Hden_2730 | -
MNXR151_i: (3R)-3-Hydroxybutanoyl-[acyl-carrier-protein] hydro-lyase | H2O + trans-Hex-2-enoyl-[acp] <-> (R)-3-Hydroxyhexanoyl-[acp] | intracellular | 2.3.1.85, 2.3.1.86, 4.2.1.58, 4.2.1.59 | Hden_0559 or Hden_1908 or Hden_3507 | -
MNXR15709_i: (3R)-3-Hydroxybutanoyl-[acyl-carrier protein]:NADP+ oxidoreductase | H(+) + acetoacetyl-[acyl-carrier protein] + NADPH <-> NADP(+) + (3R)-3-Hydroxybutanoyl-[acyl-carrier protein] | intracellular | 1.1.1.100, 2.3.1.85, 2.3.1.86 | Hden_0561 or Hden_1711 or Hden_2730 | -
MNXR7646_i: (3R)-3-Hydroxybutanoyl-[acyl-carrier-protein] hydro-lyase | H2O + But-2-enoyl-[acyl-carrier protein] <-> (3R)-3-Hydroxybutanoyl-[acyl-carrier protein] | intracellular | 4.2.1.58, 4.2.1.59 | Hden_0559 or Hden_1908 or Hden_3507 | -
MNXR1832_i: Tetradecanoyl-[acyl-carrier protein]:malonyl-CoA C-acyltransferase(decarboxylating, oxoacyl- and enoyl-reducing and thioester-hydrolysing) | H(+) + trans-Tetradec-2-enoyl-[acp] + NADPH <-> NADP(+) + myristoyl-[acyl-carrier protein] | intracellular | 1.3.1.10, 2.3.1.85 | Hden_1970 or Hden_2030 or Hden_2051 or Hden_3505 | -
MNXR36129_i: Tetradecanoyl-[acyl-carrier protein]:malonyl-[acyl-carrier-protein] C-acyltransferase (decarboxylating) | CO(2) + 3-oxopalmitoyl-[acyl-carrier protein] + holo-[acyl-carrier protein] <-> carboxyacetyl-[acyl-carrier protein] + myristoyl-[acyl-carrier protein] | intracellular | 2.3.1.179, 2.3.1.180, 2.3.1.41, 2.3.1.85, 2.3.1.86 | Hden_0554 or Hden_0557 or Hden_0558 or Hden_1709 or Hden_3506 | -
MNXR36022_i: Acyl-[acyl-carrier-protein]:malonyl-[acyl-carrier-protein] C-acyltransferase (decarboxylating) | acetyl-[acyl-carrier protein] + carboxyacetyl-[acyl-carrier protein] <-> acetoacetyl-[acyl-carrier protein] + CO(2) + holo-[acyl-carrier protein] | intracellular | 2.3.1.179, 2.3.1.180, 2.3.1.41, 2.3.1.85, 2.3.1.86 | Hden_1292 or Hden_3197 or Hden_3506 or Hden_0554 or Hden_0557 or Hden_0558 or Hden_1709 | -
MNXR35617_i: acetyl-CoA:[acyl-carrier-protein] S-acetyltransferase | CoA + acetyl-[acyl-carrier protein] <-> acetyl-CoA(4-) + holo-[acyl-carrier protein] | intracellular | 2.3.1.179, 2.3.1.180, 2.3.1.38, 2.3.1.41, 2.3.1.85, 2.3.1.86 | Hden_1292 or Hden_3197 | -
MNXR54913_i: dodecanoyl-[acyl-carrier-protein]:malonyl-[acyl-carrier-protein] C-acyltransferase (decarboxylating) | CO(2) + 3-Oxotetradecanoyl-[acp] + holo-[acyl-carrier protein] <-> carboxyacetyl-[acyl-carrier protein] + a dodecanoyl-[acp] | intracellular | 2.3.1.179, 2.3.1.180, 2.3.1.41, 2.3.1.85, 2.3.1.86 | Hden_0554 or Hden_0557 or Hden_0558 or Hden_1709 or Hden_3506 | -
MNXR55308_i: Dodecanoyl-[acyl-carrier protein]:malonyl-CoA C-acyltransferase(decarboxylating, oxoacyl- and enoyl-reducing) | H(+) + NADH(2-) + trans-Dodec-2-enoyl-[acp] <-> a dodecanoyl-[acp] + NAD(+) | intracellular | 1.3.1.9, 2.3.1.86 | Hden_1970 or Hden_2030 or Hden_2051 or Hden_3505 | -
MNXR55309_i: Dodecanoyl-[acyl-carrier protein]: malonyl-CoA C-acyltransferase(decarboxylating, oxoacyl- and enoyl-reducing and thioester-hydrolysing) | H(+) + trans-Dodec-2-enoyl-[acp] + NADPH <-> NADP(+) + a dodecanoyl-[acp] | intracellular | 1.3.1.10, 2.3.1.85 | Hden_1970 or Hden_2030 or Hden_2051 or Hden_3505 | -
MNXR36855_i: Dodecanoyl-[acyl-carrier-protein] hydrolase | H2O + a dodecanoyl-[acp] <-> H(+) + laurate + holo-[acyl-carrier protein] | intracellular | 3.1.2.14, 3.1.2.21 | - | -
MNXR36128_i: Decanoyl-[acyl-carrier protein]:malonyl-[acyl-carrier-protein] C-acyltransferase (decarboxylating) | CO(2) + 3-Oxododecanoyl-[acp] + holo-[acyl-carrier protein] <-> decanoyl-[acyl-carrier protein] + carboxyacetyl-[acyl-carrier protein] | intracellular | 2.3.1.179, 2.3.1.180, 2.3.1.41, 2.3.1.85, 2.3.1.86 | Hden_0554 or Hden_0557 or Hden_0558 or Hden_1709 or Hden_3506 | -
MNXR1825_i: Decanoyl-[acyl-carrier protein]:malonyl-CoA C-acyltransferase(decarboxylating, oxoacyl- and enoyl-reducing) | H(+) + NADH(2-) + trans-Dec-2-enoyl-[acp] <-> decanoyl-[acyl-carrier protein] + NAD(+) | intracellular | 1.3.1.9, 2.3.1.86 | Hden_1970 or Hden_2030 or Hden_2051 or Hden_3505 | -
MNXR1826_i: Decanoyl-[acyl-carrier protein]:malonyl-CoA C-acyltransferase(decarboxylating, oxoacyl- and enoyl-reducing and thioester-hydrolysing) | H(+) + trans-Dec-2-enoyl-[acp] + NADPH <-> decanoyl-[acyl-carrier protein] + NADP(+) | intracellular | 1.3.1.10, 2.3.1.85 | Hden_1970 or Hden_2030 or Hden_2051 or Hden_3505 | -
MNXR1848_i: Octanoyl-[acyl-carrier protein]:malonyl-CoA C-acyltransferase(decarboxylating, oxoacyl- and enoyl-reducing and thioester-hydrolysing) | H(+) + trans-Oct-2-enoyl-[acp] + NADPH <-> NADP(+) + octanoyl-[acyl-carrier protein] | intracellular | 1.3.1.10, 2.3.1.85 | Hden_1970 or Hden_2030 or Hden_2051 or Hden_3505 | -
MNXR1846_i: Hexanoyl-[acyl-carrier protein]:oxoacyl- and enoyl-reducing and thioester-hydrolysing) | H(+) + trans-Hex-2-enoyl-[acp] + NADPH <-> Hexanoyl-[acp] + NADP(+) | intracellular | 1.3.1.10, 2.3.1.85 | Hden_1970 or Hden_2030 or Hden_2051 or Hden_3505 | -
MNXR36126_i: hexanoyl-[acyl-carrier protein]:malonyl-[acyl-carrier-protein] C-acyltransferase (decarboxylating) | CO(2) + 3-Oxooctanoyl-[acp] + holo-[acyl-carrier protein] <-> carboxyacetyl-[acyl-carrier protein] + Hexanoyl-[acp] | intracellular | 2.3.1.179, 2.3.1.180, 2.3.1.41, 2.3.1.85, 2.3.1.86 | Hden_0554 or Hden_0557 or Hden_0558 or Hden_1709 or Hden_3506 | -
MNXR1845_i: Hexanoyl-[acyl-carrier protein]:malonyl-CoA C-acyltransferase(decarboxylating, oxoacyl- and enoyl-reducing) | H(+) + NADH(2-) + trans-Hex-2-enoyl-[acp] <-> Hexanoyl-[acp] + NAD(+) | intracellular | 1.3.1.9, 2.3.1.86 | Hden_1970 or Hden_2030 or Hden_2051 or Hden_3505 | -
MNXR1831_i: Tetradecanoyl-[acyl-carrier protein]:malonyl-CoA C-acyltransferase(decarboxylating, oxoacyl- and enoyl-reducing) | H(+) + NADH(2-) + trans-Tetradec-2-enoyl-[acp] <-> myristoyl-[acyl-carrier protein] + NAD(+) | intracellular | 1.3.1.9, 2.3.1.86 | Hden_1970 or Hden_2030 or Hden_2051 or Hden_3505 | -
MNXR1847_i: Octanoyl-[acyl-carrier protein]:malonyl-CoA C-acyltransferase(decarboxylating, oxoacyl- and enoyl-reducing) | H(+) + NADH(2-) + trans-Oct-2-enoyl-[acp] <-> NAD(+) + octanoyl-[acyl-carrier protein] | intracellular | 1.3.1.9, 2.3.1.86 | Hden_1970 or Hden_2030 or Hden_2051 or Hden_3505 | -
MNXR1843_i: Butyryl-[acyl-carrier protein]:malonyl-CoA C-acyltransferase(decarboxylating, oxoacyl- and enoyl-reducing) | H(+) + NADH(2-) + But-2-enoyl-[acyl-carrier protein] <-> Butyryl-[acp] + NAD(+) | intracellular | 1.3.1.9, 2.3.1.86 | Hden_1970 or Hden_2030 or Hden_2051 or Hden_3505 | -
MNXR36125_i: butyryl-[acyl-carrier protein]:malonyl-[acyl-carrier-protein] C-acyltransferase (decarboxylating) | CO(2) + 3-Oxohexanoyl-[acp] + holo-[acyl-carrier protein] <-> carboxyacetyl-[acyl-carrier protein] + Butyryl-[acp] | intracellular | 2.3.1.179, 2.3.1.180, 2.3.1.41, 2.3.1.85, 2.3.1.86 | Hden_0554 or Hden_0557 or Hden_0558 or Hden_1709 or Hden_3506 | -
MNXR1844_i: Butyryl-[acyl-carrier protein]:malonyl-CoA C-acyltransferase(decarboxylating, oxoacyl- and enoyl-reducing and thioester-hydrolysing) | H(+) + But-2-enoyl-[acyl-carrier protein] + NADPH <-> Butyryl-[acp] + NADP(+) | intracellular | 1.3.1.10 | Hden_1970 or Hden_2030 or Hden_2051 or Hden_3505 | -
MNXR36127_i: Octanoyl-[acyl-carrier protein]:malonyl-[acyl-carrier-protein] C-acyltransferase (decarboxylating) | CO(2) + 3-Oxodecanoyl-[acp] + holo-[acyl-carrier protein] <-> carboxyacetyl-[acyl-carrier protein] + octanoyl-[acyl-carrier protein] | intracellular | 2.3.1.179, 2.3.1.180, 2.3.1.41, 2.3.1.85, 2.3.1.86 | Hden_0554 or Hden_0557 or Hden_0558 or Hden_1709 or Hden_3506 | -
MNXR35619_i: Malonyl-CoA:[acyl-carrier-protein] S-malonyltransferase | CoA + carboxyacetyl-[acyl-carrier protein] <-> malonyl-CoA(5-) + holo-[acyl-carrier protein] | intracellular | 2.3.1.0, 2.3.1.39, 2.3.1.85, 2.3.1.86 | Hden_1712 | -
MNXR358_i: Acetyl-CoA:carbon-dioxide ligase (ADP-forming) | H(+) + malonyl-CoA(5-) + ADP + phosphate <-> acetyl-CoA(4-) + ATP + bicarbonate | intracellular | 6.4.1.2 | Hden_0837 or Hden_0838 or Hden_2317 or Hden_3176 | -
MNXR2003_i: Palmitate:CoA ligase (AMP-forming) | diphosphate(3-) + AMP + palmitoyl-CoA <-> palmitate + CoA + ATP | intracellular | 6.2.1.12, 6.2.1.3 | Hden_1836 | -

Genes: Hden_1970, Hden_2030, Hden_2051, Hden_3505, Hden_0559, Hden_1908, Hden_0554, Hden_0557, Hden_0558, Hden_1709, Hden_3506, Hden_0561, Hden_1711, Hden_2730, Hden_1292, Hden_3197, Hden_3507, Hden_1712, Hden_1836, Hden_0837, Hden_0838, Hden_2317, Hden_3176